Glycolysis / Gluconeogenesis in Escherichia coli str. K-12 substr. MG1655
Subsystem of eciML1515-basic (HanhanXioyoge/ECOMAP), a genome-scale metabolic model of Escherichia coli str. K-12 substr. MG1655. It holds 31 reactions and 36 genes.
The model file names no subsystems; reactions are grouped by the subsystem or pathway that their identifiers have in BiGG, VMH, KEGG or MetaCyc, so a group may be only a fragment of its pathway.

- D-Glucose 1-phosphate [periplasm] + H2O [periplasm] + 0.108459 prot_pool [cytosol] => D-Glucose [periplasm] + Phosphate [periplasm]. Glucose-1-phosphatase (EC 3.1.3.10), encoded by agp [b1002] or phoA [b0383].
- D-Glycerate 2-phosphate + 0.0318109 prot_pool => H2O + Phosphoenolpyruvate in the cytosol. Enolase (EC 4.2.1.11), encoded by eno [b2779].
- H2O + Phosphoenolpyruvate + 0.372232 prot_pool => D-Glycerate 2-phosphate in the cytosol. Enolase (reversible) (EC 4.2.1.11), encoded by eno [b2779].
- D-Glycerate 2-phosphate + 0.0360556 prot_pool => 3-Phospho-D-glycerate in the cytosol. Phosphoglycerate mutase (EC 5.4.2.1, 5.4.2.11, 5.4.2.12), encoded by gpmA [b0755] or gpmM [b3612].
- 3-Phospho-D-glycerate + ATP + 0.0124691 prot_pool => 3-Phospho-D-glyceroyl phosphate + ADP in the cytosol. Phosphoglycerate kinase (EC 2.7.2.3), encoded by pgk [b2926].
- 3-Phospho-D-glyceroyl phosphate + H+ + NADH + 0.134176 prot_pool => Glyceraldehyde 3-phosphate + NAD+ + Phosphate in the cytosol. Glyceraldehyde-3-phosphate dehydrogenase (reversible) (EC 1.2.1.12, 1.2.1.59), encoded by gapA [b1779].
- Dihydroxyacetone + Glyceraldehyde 3-phosphate + 0.328618 prot_pool => D-Fructose 6-phosphate in the cytosol. Fructose 6-phosphate aldolase (reversible) (EC 4.1.2), encoded by fsaA [b0825] or fsaB [b3946].
- D-Fructose 6-phosphate + 3.83582 prot_pool => Dihydroxyacetone + Glyceraldehyde 3-phosphate in the cytosol. Fructose 6-phosphate aldolase (EC 4.1.2), encoded by fsaA [b0825] or fsaB [b3946].
- Dihydroxyacetone phosphate + Glyceraldehyde 3-phosphate + 5292.92 prot_pool => D-Fructose 1,6-bisphosphate in the cytosol. Fructose-bisphosphate aldolase (reversible) (EC 4.1.2.13), encoded by fbaA [b2925] or fbaB [b2097].
- D-Fructose 1,6-bisphosphate + 0.745481 prot_pool => Dihydroxyacetone phosphate + Glyceraldehyde 3-phosphate in the cytosol. Fructose-bisphosphate aldolase (EC 4.1.2.13), encoded by fbaA [b2925] or fbaB [b2097].
- Dihydroxyacetone phosphate + 0.00936528 prot_pool => Glyceraldehyde 3-phosphate in the cytosol. Triose-phosphate isomerase (EC 5.3.1.1), encoded by tpiA [b3919].
- Glyceraldehyde 3-phosphate + NAD+ + Phosphate + 0.0223303 prot_pool => 3-Phospho-D-glyceroyl phosphate + H+ + NADH in the cytosol. Glyceraldehyde-3-phosphate dehydrogenase (EC 1.2.1.12, 1.2.1.59), encoded by gapA [b1779].
- 3-Phospho-D-glyceroyl phosphate + ADP + 0.00433789 prot_pool => 3-Phospho-D-glycerate + ATP in the cytosol. Phosphoglycerate kinase (reversible) (EC 2.7.2.3), encoded by pgk [b2926].
- 3-Phospho-D-glycerate + 0.024037 prot_pool => D-Glycerate 2-phosphate in the cytosol. Phosphoglycerate mutase (reversible) (EC 5.4.2.1, 5.4.2.11, 5.4.2.12), encoded by gpmA [b0755] or gpmM [b3612].
- Glyceraldehyde 3-phosphate + 0.000832469 prot_pool => Dihydroxyacetone phosphate in the cytosol. Triose-phosphate isomerase (reversible) (EC 5.3.1.1), encoded by tpiA [b3919].
- D-Fructose 1,6-bisphosphate + H2O + 0.366699 prot_pool => D-Fructose 6-phosphate + Phosphate in the cytosol. Fructose-bisphosphatase (EC 3.1.3.11), encoded by fbp [b4232] or glpX [b3925] or yggF [b2930] or yidA [b3697].
- ATP + D-Fructose 6-phosphate + 0.150259 prot_pool => ADP + D-Fructose 1,6-bisphosphate + H+ in the cytosol. Phosphofructokinase (EC 2.7.1.11), encoded by pfkA [b3916] or pfkB [b1723].
- D-Fructose 6-phosphate + 0.0262949 prot_pool => D-Glucose 6-phosphate in the cytosol. Glucose-6-phosphate isomerase (reversible) (EC 5.3.1.9), encoded by pgi [b4025].
- D-Glucose 6-phosphate + H2O + 0.0761086 prot_pool => D-Glucose + Phosphate in the cytosol. Glucose-6-phosphate phosphatase (EC 3.1.3.9, 3.1.3.58), encoded by ybiV [b0822] or yigL [b3826] or hxpA [b2293].
- ATP + D-Glucose + 0.0235251 prot_pool => ADP + D-Glucose 6-phosphate + H+ in the cytosol. Hexokinase (D-glucose:ATP) (EC 2.7.1.1, 2.7.1.2), encoded by glk [b2388].
- D-Glucose 6-phosphate + 0.00618143 prot_pool => D-Fructose 6-phosphate in the cytosol. Glucose-6-phosphate isomerase (EC 5.3.1.9), encoded by pgi [b4025].
- ADP + H+ + Phosphoenolpyruvate + 0.00439806 prot_pool => ATP + Pyruvate in the cytosol. Pyruvate kinase (EC 2.7.1.40), encoded by pykA [b1854] or pykF [b1676].
- CoA + NAD+ + Pyruvate + 1.58643 prot_pool => Acetyl-CoA + CO2 + NADH in the cytosol. Pyruvate dehydrogenase (EC 1.8.1.4, 1.2.1.51, 1.2.4.1, 2.3.1.12), encoded by aceF [b0115] and lpd [b0116] and aceE [b0114].
- ATP + H2O + Pyruvate + 0.0154697 prot_pool => AMP + 2 H+ + Phosphoenolpyruvate + Phosphate in the cytosol. Phosphoenolpyruvate synthase (EC 2.7.9.2), encoded by ppsA [b1702].
- D-Glucose 1-phosphate + H2O + 0.0539696 prot_pool => D-Glucose + Phosphate in the cytosol. Glucose-1-phosphatase (EC 3.1.3.10), encoded by hxpA [b2293] or yihX [b3885] or yidA [b3697].
- Glycogen + 0.0321651 prot_pool => Branching glycogen in the cytosol. 1,4-alpha-glucan branching enzyme (glycogen -> bglycogen) (EC 2.4.1.18), encoded by glgB [b3432].
- Branching glycogen + Phosphate + 0.497921 prot_pool => D-Glucose 1-phosphate in the cytosol. Glycogen phosphorylase (EC 2.4.1.1), encoded by malP [b3417] or glgP [b3428].
- ATP + D-Glucose 1-phosphate + H+ + 0.0365601 prot_pool => ADPglucose + Diphosphate in the cytosol. Glucose-1-phosphate adenylyltransferase (EC 2.7.7.27), encoded by glgC [b3430].
- ADPglucose + 0.0188058 prot_pool => ADP + Glycogen + H+ in the cytosol. Glycogen synthase (ADPGlc) (EC 2.4.1.21), encoded by glgA [b3429].
- Glycogen + Phosphate + 0.497921 prot_pool => D-Glucose 1-phosphate in the cytosol. Glycogen phosphorylase, encoded by glgP [b3428] or malP [b3417].
- Branching glycogen + 0.0280614 prot_pool => Glycogen in the cytosol. Glycogen debranching enzyme (bglycogen -> glycogen) (EC 2.4.1.18), encoded by glgX [b3431].

Genes: eno, fsaA, fsaB, fbaA, fbaB, fbp, glpX, yggF, yidA, hxpA, yihX, agp, phoA, ybiV, yigL, gapA, glgB, glgP, malP, glgA, glgX, glgC, glk, aceF, lpd, aceE, pfkA, pfkB, pgi, pgk, gpmA, gpmM, ppsA, pykA, pykF, tpiA